761 (emmaatlls/git_repository_emma): Methionine Metabolism
Organism: an organism or community that the file does not name
19 reactions and 22 genes.
The model file names no subsystems; reactions are grouped by the subsystem or pathway that their identifiers have in BiGG, VMH, KEGG or MetaCyc, so a group may be only a fragment of its pathway.

reaction | equation | compartment | EC | gene rule | PMID
Homoserine O trans acetylase | Acetyl-CoA + L-Homoserine → O Acetyl L homoserine + CoA | cytosol | 2.3.1.31 | CMKDEE_00155 or CMKDEE_01450 or CMKDEE_01858 or CMKDEE_04308 or (CMKDEE_04308 and CMKDEE_04309) | -
O acetylhomoserine  thiol  lyase | O Acetyl L homoserine + Hydrogen sulfide → Acetate + H+ + L-Homocysteine | cytosol | 2.5.1.49 | CMKDEE_00916 or CMKDEE_02134 | -
HCYSS2 | Acetate + H+ + L-Homocysteine + Sulfite + Oxidized thioredoxin → O Acetyl L homoserine + Reduced thioredoxin + Thiosulfate | cytosol | - | CMKDEE_02134 | -
L-methionine-S-oxide reductase | L-Methionine Sulfoxide + Reduced thioredoxin → H2O + L-Methionine + Oxidized thioredoxin | cytosol | 1.8.4.13, 1.8.4.14 | CMKDEE_00329 or CMKDEE_00411 or CMKDEE_01220 or CMKDEE_03581 or (CMKDEE_00329 and CMKDEE_00411) | -
Methionine adenosyltransferase | ATP + H2O + L-Methionine → S-Adenosyl-L-methionine + Phosphate + Diphosphate | cytosol | 2.5.1.6 | CMKDEE_04749 | -
Cytosine 5 methyltransferase | S-Adenosyl-L-methionine + Cytosine ⇌ 5-Methylcytosine + S-Adenosyl-L-homocysteine + H+ | cytosol | 2.1.1.37 | - | -
S-adenosylhomocysteine nucleosidase | S-Adenosyl-L-homocysteine + H2O → Adenine + S-Ribosyl-L-homocysteine | cytosol | 3.2.2.9 | CMKDEE_01527 or CMKDEE_04663 | -
S-ribosylhomocysteine cleavage enzyme | S-Ribosyl-L-homocysteine → 4,5-dihydroxy-2,3-pentanedione + L-Homocysteine | cytosol | 4.4.1.21 | - | -
Adenosylhomocysteinase | S-Adenosyl-L-homocysteine + H2O ⇌ Adenosine + L-Homocysteine | cytosol | 3.3.1.1 | CMKDEE_04750 | -
Cystathionine beta synthase | L-Homocysteine + L-Serine → L-Cystathionine + H2O | cytosol | 4.2.1.22 | CMKDEE_03688 | -
Cystathionine b-lyase | L-Cystathionine + H2O → L-Homocysteine + Ammonium + Pyruvate | cytosol | 4.4.1.8 | CMKDEE_02347 | -
Homocysteine S-methyltransferase | S-Adenosyl-L-methionine + L-Homocysteine → S-Adenosyl-L-homocysteine + H+ + L-Methionine | cytosol | 2.1.1.10 | CMKDEE_03642 | -
Methionine oxidation (spontaneous) | Hydrogen peroxide + L-Methionine → H2O + L-Methionine Sulfoxide | cytosol | - | none (spontaneous) | -
Methionine oxidation 2 (spontaneous) | Hydrogen peroxide + L-Methionine → H2O + L-methionine-R-sulfoxide | cytosol | - | none (spontaneous) | -
L-methionine-R-sulfoxide reductase | L-methionine-R-sulfoxide + Reduced thioredoxin → H2O + L-Methionine + Oxidized thioredoxin | cytosol | 1.8.4.14 | CMKDEE_00329 or CMKDEE_00411 or CMKDEE_02008 or CMKDEE_03581 or (CMKDEE_00411 and CMKDEE_02008) | -
MS_1 | L-Homocysteine + 5 Methyltetrahydropteroyltri L glutamate C25H36N8O12 ⇌ Tetrahydropteroyltri L glutamate C24H34N8O12 + L-Methionine | cytosol | - | CMKDEE_00703 | -
Methionine synthase | 5-Methyltetrahydrofolate + L-Homocysteine → H+ + L-Methionine + 5,6,7,8-Tetrahydrofolate | cytosol | 2.1.1.13 | CMKDEE_01730 or CMKDEE_04664 | -
O-succinylhomoserine lyase (H2S) | Hydrogen sulfide + O-Succinyl-L-homoserine ⇌ H+ + L-Homocysteine + Succinate | cytosol | 2.5.1.-, 2.5.1.48 | CMKDEE_02134 | -
Homoserine O-succinyltransferase | L-Homoserine + Succinyl-CoA → CoA + O-Succinyl-L-homoserine | cytosol | 2.3.1.46 | CMKDEE_01858 | -

Genes: CMKDEE_01527, CMKDEE_04663, CMKDEE_04750, CMKDEE_00916, CMKDEE_02134, CMKDEE_02347, CMKDEE_03688, CMKDEE_03642, CMKDEE_00155, CMKDEE_01450, CMKDEE_01858, CMKDEE_04308, CMKDEE_04309, CMKDEE_04749, CMKDEE_01730, CMKDEE_04664, CMKDEE_00329, CMKDEE_00411, CMKDEE_01220, CMKDEE_03581, CMKDEE_02008, CMKDEE_00703